iAZ900 (updated from PMID: 21190580 with breaking some cycles) (auz107/DS_Lab): Complex Alcohol Metabolism
Organism: Saccharomyces cerevisiae S288C
27 reactions and 18 genes.

- 3 Carboxy 2 hydroxy 4 methylpentanoate + S Adenosyl L methionine → 3 isopropylmalate methyl ester + S Adenosyl L homocysteine in the cytosol. 3 Isopropylmalate 3 methyltransferase (EC 2.1.1.145), encoded by TMT1.
- 3 Methyl 2 oxobutanoate + H → 2 methylpropanal + CO2 in the cytosol. 3 Methyl 2 oxobutanoate decarboxylase (EC 4.1.1.72), encoded by PDC5 or PDC1 or (PDC6 and PDC6).
- 2 methylpropanal + H + Nicotinamide adenine dinucleotide reduced → isobutyl alcohol + NAD+ in the cytosol. aldehyde dehydrogenase isobutyl alcohol NAD (EC 1.1.1.1), encoded by ADH4 or ADH5 or SFA1 or ADH1 or ADH2.
- Acetyl CoA + isobutyl alcohol → CoA + isobutyl acetate in the cytosol. Alcohol Acetyltransferase isobutyl alcohol (EC 2.3.1.84), encoded by ATF1 or ATF2.
- H2O + isobutyl acetate → Acetate + H + isobutyl alcohol in the cytosol. Isobutyl acetate hydrolyzing esterase (EC 3.1), encoded by IAH1.
- 2 methylpropanal + H + Nicotinamide adenine dinucleotide phosphate reduced → isobutyl alcohol + NADP+ in the cytosol. aldehyde dehydrogenase isobutyl alcohol NADP (EC 1.1.1, 1.1.1.1, 1.1.1.21), encoded by CSG2 or ADH6.
- S 3 Methyl 2 oxopentanoate + H → 2 methylbutyraldehyde + CO2 in the cytosol. 3 Methyl 2 oxopentanoate decarboxylase (EC 4.1.1.72), encoded by PDC1 or THI3 or PDC5 or PDC6 or ARO10.
- 2 methylbutyraldehyde + H + Nicotinamide adenine dinucleotide reduced → 2 methyl 1 butanol + NAD+ in the cytosol. aldehyde dehydrogenase 2 methylbutanol NAD (EC 1.1.1.1, 1.1.1.2), encoded by ADH5 or ADH2 or SFA1 or ADH4 or ADH1.
- 2 methyl 1 butanol + Acetyl CoA → 2 methylbutyl acetate + CoA in the cytosol. Alcohol Acetyltransferase 2 methylbutanol (EC 2.3.1.84), encoded by ATF1 or ATF2.
- 2 methylbutyraldehyde + H + Nicotinamide adenine dinucleotide phosphate reduced → 2 methyl 1 butanol + NADP+ in the cytosol. aldehyde dehydrogenase 2 methylbutanol NADP (EC 1.1.1.2, 1.1.1.21), encoded by YPR1 or ADH6 or CSG2.
- 4 Methyl 2 oxopentanoate + H → 3 Methylbutanal + CO2 in the cytosol. 4 Methyl 2 oxopentanoate decarboxylase (EC 4.1.1.1), encoded by THI3 or ARO10.
- 3 Methylbutanal + H + Nicotinamide adenine dinucleotide reduced → Isoamyl alcohol + NAD+ in the cytosol. aldehyde dehydrogenase isoamyl alcohol NAD (EC 1.1.1.1, 1.1.1.265), encoded by SFA1 or ADH4 or ADH2 or ADH1 or ADH5.
- Acetyl CoA + Isoamyl alcohol → CoA + isoamyl acetate in the cytosol. Alcohol Acetyltransferase isoamyl alcohol (EC 2.3.1.84), encoded by ATF1 or ATF2.
- H2O + isoamyl acetate → Acetate + H + Isoamyl alcohol in the cytosol. Isoamyl acetate hydrolyzing esterase (EC 3.1), encoded by IAH1.
- 3 Methylbutanal + H + Nicotinamide adenine dinucleotide phosphate reduced → Isoamyl alcohol + NADP+ in the cytosol. aldehyde dehydrogenase isoamyl alcohol NADP (EC 1.1.1.265), encoded by ADH6 or CSG2.
- 2 methylbutyraldehyde + H + Nicotinamide adenine dinucleotide reduced → 2 methyl 1 butanol + NAD+ in the mitochondria. aldehyde dehydrogenase 2 methylbutanol NAD mitochondrial (EC 1.1.1.1, 1.1.1.2), encoded by ADH3.
- 2 methylpropanal + H + Nicotinamide adenine dinucleotide reduced → isobutyl alcohol + NAD+ in the mitochondria. aldehyde dehydrogenase isobutyl alcohol NAD mitochondrial (EC 1.1.1.1), encoded by ADH3.
- 3 Methylbutanal + H + Nicotinamide adenine dinucleotide reduced → Isoamyl alcohol + NAD+ in the mitochondria. aldehyde dehydrogenase isoamyl alcohol NAD mitochondrial (EC 1.1.1.1, 1.1.1.265), encoded by ADH3.
- H + Nicotinamide adenine dinucleotide reduced + Phenylacetaldehyde → 2 phenylethanol + NAD+ in the mitochondria. aldehyde dehydrogenase 2 phenylethanol NAD mitochondrial (EC 1.1.1.1, 1.1.1.90), encoded by ADH3.
- H + Indole 3 acetaldehyde + Nicotinamide adenine dinucleotide reduced → Indole 3 ethanol + NAD+ in the cytosol. aldehyde dehydrogenase tryptophol NAD (EC 1.1.1.190), encoded by ADH4 or SFA1 or ADH2 or ADH5 or ADH1.
- H + Indole 3 acetaldehyde + Nicotinamide adenine dinucleotide reduced → Indole 3 ethanol + NAD+ in the mitochondria. aldehyde dehydrogenase tryptophol NAD mitochondrial (EC 1.1.1.190), encoded by ADH3.
- H + Phenylpyruvate → CO2 + Phenylacetaldehyde in the cytosol. Phenylpyruvate decarboxylase (EC 4.1.1.-, 4.1.1.43), encoded by PDC1 or PDC5 or PDC6 or ARO10.
- H + Nicotinamide adenine dinucleotide reduced + Phenylacetaldehyde → 2 phenylethanol + NAD+ in the cytosol. aldehyde dehydrogenase 2 phenylethanol NAD (EC 1.1.1.1, 1.1.1.90), encoded by ADH4 or ADH2 or SFA1 or ADH1 or ADH5.
- 2 phenylethanol + Acetyl CoA → CoA + Phenethyl acetate in the cytosol. Alcohol Acetyltransferase Phenylethanol alcohol (EC 2.3.1.84), encoded by ATF1 or ATF2.
- H + Nicotinamide adenine dinucleotide phosphate reduced + Phenylacetaldehyde → 2 phenylethanol + NADP+ in the cytosol. aldehyde dehydrogenase 2 phenylethanol NADP (EC 1.1.1, 1.1.1.21), encoded by ADH6 or CSG2.
- Acetic ester + H2O → Acetate + Ethanol + H in the cytosol. Ethyl acetate hydrolyzing esterase, encoded by IAH1.
- Acetyl CoA + Ethanol → Acetic ester + CoA in the cytosol. Alcohol Acetyltransferase ethanol (EC 2.3.1.84), encoded by ATF1 or ATF2.